Model Exported from COBRA Toolbox (emilpaulitz/PCM): MetaCyc:3,8-divinyl-chlorophyllide a biosynthesis I (aerobic, light-dependent)
Organism: Arabidopsis thaliana
4 reactions and 9 genes.

reaction | equation | compartment | EC | gene rule | PMID
UPPD_h: uroporphyrinogen III decarboxylase d0 | 4 H+, proton + Uroporphyrinogen_III -> 4 CO2, carbon dioxide + Coproporphyrinogen_III | chloroplast | 4.1.1.37 | LOC104448542 or LOC104454453 or lcl_NC_052618.1_prot_XP_010067599.2_3488 | -
CPPGO_h: coproporphyrinogen III oxidase d0 | O2, oxygen + 2 H+, proton + Coproporphyrinogen_III -> 2 H2O, water + 2 CO2, carbon dioxide + Protoporphyrinogen_IX | chloroplast | 1.3.3.3 | LOC104425176 or lcl_NC_052622.1_prot_XP_010036085.1_1414 | -
R03222: protoporphyrinogen-IX:oxygen oxidoreductase | 3 O2, oxygen + Protoporphyrinogen_IX -> 3 Hydrogen peroxide + Protoporphyrin | chloroplast | 1.3.3.4 | LOC104424614 or lcl_NC_052613.1_prot_XP_039163464.1_2651 | -
MgPPOR_h2: magnesium-protoporphyrin IX monomethyl ester (oxidative) cyclase | NADPH + O2, oxygen + H+, proton + 13(1)-Hydroxy-magnesium-protoporphyrin IX 13-monomethyl ester -> 2 H2O, water + NADP+ + 13(1)-Oxo-magnesium-protoporphyrin IX 13-monomethyl ester | chloroplast | 1.14.13.81 | LOC104443639 or lcl_NC_052612.1_prot_XP_010055439.2_2778 | -